KBase model GCF_000024885.1: Reactions with no subsystem (part 2 of 2)
Organism: Sulfurospirillum deleyianum DSM 6946
207 reactions and 160 genes.

- NADPH + H+ + 6-methyl-3-oxo-octanoyl-ACP ⇌ NADP + 6-methyl-3-hydroxy-octanoyl-ACP in the cytosol. 6-methyl-3-oxo-octanoyl-ACP:NADP+ oxidoreductase (EC 1.1.1.0), encoded by SDEL_RS10600 and SDEL_RS10160 and SDEL_RS09295 and SDEL_RS05410.
- 6-methyl-3-hydroxy-octanoyl-ACP → H2O + 6-methyl-trans-oct-2-enoyl-ACP in the cytosol. 6-methyl-3-hydroxy-octanoyl-ACP hydro-lyase (EC 4.2.1.0), no gene assigned.
- NADH + H+ + 6-methyl-trans-oct-2-enoyl-ACP → NAD + 6-methyl-octanoyl-ACP in the cytosol. 6-methyl-trans-oct-2-enoyl-ACP:NAD+ oxidoreductase (A-specific) (EC 1.3.1.0), encoded by SDEL_RS02185.
- Malonyl-acyl-carrierprotein- + 6-methyl-octanoyl-ACP → CO2 + ACP + 8-methyl-3-oxo-decanoyl-ACP in the cytosol. 6-methyl-octanoyl-ACP:malonyl-[acyl-carrier-protein] C-acyltransferase (decarboxylating) (EC 2.3.1.0), encoded by SDEL_RS09285 and SDEL_RS10645 and SDEL_RS10710 and SDEL_RS01175.
- NADPH + H+ + 8-methyl-3-oxo-decanoyl-ACP ⇌ NADP + 8-methyl-3-hydroxy-decanoyl-ACP in the cytosol. 8-methyl-3-oxo-decanoyl-ACP:NADP+ oxidoreductase (EC 1.1.1.0), encoded by SDEL_RS10600 and SDEL_RS10160 and SDEL_RS09295 and SDEL_RS05410.
- 8-methyl-3-hydroxy-decanoyl-ACP → H2O + 8-methyl-trans-dec-2-enoyl-ACP in the cytosol. 8-methyl-3-hydroxy-decanoyl-ACP hydro-lyase (EC 4.2.1.0), no gene assigned.
- NADH + H+ + 8-methyl-trans-dec-2-enoyl-ACP → NAD + 8-methyl-decanoyl-ACP in the cytosol. 8-methyl-trans-dec-2-enoyl-ACP:NAD+ oxidoreductase (A-specific) (EC 1.3.1.0), encoded by SDEL_RS02185.
- Malonyl-acyl-carrierprotein- + 8-methyl-decanoyl-ACP → CO2 + ACP + 10-methyl-3-oxo-dodecanoyl-ACP in the cytosol. 8-methyl-decanoyl-ACP:malonyl-[acyl-carrier-protein] C-acyltransferase (decarboxylating) (EC 2.3.1.0), encoded by SDEL_RS09285 and SDEL_RS01175 and SDEL_RS10645 and SDEL_RS10710.
- NADPH + H+ + 10-methyl-3-oxo-dodecanoyl-ACP ⇌ NADP + 10-methyl-3-hydroxy-dodecanoyl-ACP in the cytosol. 10-methyl-3-oxo-dodecanoyl-ACP:NADP+ oxidoreductase (EC 1.1.1.0), encoded by SDEL_RS10160 and SDEL_RS09295 and SDEL_RS05410 and SDEL_RS10600.
- 10-methyl-3-hydroxy-dodecanoyl-ACP → H2O + 10-methyl-trans-dodec-2-enoyl-ACP in the cytosol. 10-methyl-3-hydroxy-dodecanoyl-ACP hydro-lyase (EC 4.2.1.0), no gene assigned.
- NADH + H+ + 10-methyl-trans-dodec-2-enoyl-ACP → NAD + 10-methyl-dodecanoyl-ACP in the cytosol. 10-methyl-trans-dodec-2-enoyl-ACP:NAD+ oxidoreductase (A-specific) (EC 1.3.1.0), encoded by SDEL_RS02185.
- Malonyl-acyl-carrierprotein- + 10-methyl-dodecanoyl-ACP → CO2 + ACP + 12-methyl-3-oxo-tetra-decanoyl-ACP in the cytosol. 10-methyl-dodecanoyl-ACP:malonyl-[acyl-carrier-protein] C-acyltransferase (decarboxylating) (EC 2.3.1.0), encoded by SDEL_RS09285 and SDEL_RS01175 and SDEL_RS10710 and SDEL_RS10645.
- NADPH + H+ + 12-methyl-3-oxo-tetra-decanoyl-ACP ⇌ NADP + 12-methyl-3-hydroxy-tetra-decanoyl-ACP in the cytosol. 12-methyl-3-oxo-tetra-decanoyl-ACP:NADP+ oxidoreductase (EC 1.1.1.0), encoded by SDEL_RS10160 and SDEL_RS05410 and SDEL_RS09295 and SDEL_RS10600.
- 12-methyl-3-hydroxy-tetra-decanoyl-ACP → H2O + 12-methyl-trans-tetra-dec-2-enoyl-ACP in the cytosol. 12-methyl-3-hydroxy-tetra-decanoyl-ACP hydro-lyase (EC 4.2.1.0), no gene assigned.
- NADH + H+ + 12-methyl-trans-tetra-dec-2-enoyl-ACP → NAD + 12-methyl-tetra-decanoyl-ACP in the cytosol. 12-methyl-trans-tetra-dec-2-enoyl-ACP:NAD+ oxidoreductase (A-specific) (EC 1.3.1.0), encoded by SDEL_RS02185.
- Malonyl-acyl-carrierprotein- + 12-methyl-tetra-decanoyl-ACP → CO2 + ACP + 14-methyl-3-oxo-hexa-decanoyl-ACP in the cytosol. 12-methyl-tetra-decanoyl-ACP:malonyl-[acyl-carrier-protein] C-acyltransferase (decarboxylating) (EC 2.3.1.0), encoded by SDEL_RS09285 and SDEL_RS01175 and SDEL_RS10710 and SDEL_RS10645.
- NADPH + H+ + 14-methyl-3-oxo-hexa-decanoyl-ACP ⇌ NADP + 14-methyl-3-hydroxy-hexa-decanoyl-ACP in the cytosol. 14-methyl-3-oxo-hexa-decanoyl-ACP:NADP+ oxidoreductase (EC 1.1.1.0), encoded by SDEL_RS10160 and SDEL_RS05410 and SDEL_RS09295 and SDEL_RS10600.
- 14-methyl-3-hydroxy-hexa-decanoyl-ACP → H2O + 14-methyl-trans-hexa-dec-2-enoyl-ACP in the cytosol. 14-methyl-3-hydroxy-hexa-decanoyl-ACP hydro-lyase (EC 4.2.1.0), no gene assigned.
- NADH + H+ + 14-methyl-trans-hexa-dec-2-enoyl-ACP → NAD + 14-methyl-hexa-decanoyl-ACP in the cytosol. 14-methyl-trans-hexa-dec-2-enoyl-ACP:NAD+ oxidoreductase (A-specific) (EC 1.3.1.0), encoded by SDEL_RS02185.
- 24 UDP-N-acetylglucosamine + Anteisoheptadecanoyllipoteichoic acid (n=24), linked, unsubstituted ⇌ 24 UDP + Anteisoheptadecanoyllipoteichoic acid (n=24), linked, N-acetyl-D-glucosamine in the cytosol. anteisoheptadecanoyl-lipoteichoic acid synthesis (n=24), linked, N-acetylglucosamine substituted (EC 2.7.8.-), encoded by SDEL_RS08965.
- Citrate ⇌ Isocitrate in the cytosol. citrate hydroxymutase (EC 4.2.1.3), encoded by SDEL_RS04960.
- → DNA replication in the cytosol. DNA replication, encoded by SDEL_RS03245 and SDEL_RS10000 and SDEL_RS00030 and SDEL_RS04410 and SDEL_RS01650 and SDEL_RS08045 and SDEL_RS02270 and SDEL_RS00025 and SDEL_RS06940 and SDEL_RS11255 and SDEL_RS00020.
- H2O + gly-asp-L ⇌ Glycine + L-Aspartate in the cytosol. aminopeptidase (EC 3.4.13.18), encoded by SDEL_RS09850 or SDEL_RS04285 or SDEL_RS01485 or SDEL_RS06805.
- H2O + Gly-Phe ⇌ Glycine + L-Phenylalanine in the cytosol. Gly-Phe aminopeptidase (EC 3.4.11.2), encoded by SDEL_RS09850 or SDEL_RS04285 or SDEL_RS01485 or SDEL_RS06805.
- H2O + L-alanylglycine ⇌ Glycine + L-Alanine in the cytosol. aminopeptidase (EC 3.4.13.18), encoded by SDEL_RS09850 or SDEL_RS04285 or SDEL_RS01485 or SDEL_RS06805.
- H2O + Gly-Tyr ⇌ Glycine + L-Tyrosine in the cytosol. Gly-Try aminopeptidase (EC 3.4.11.2), encoded by SDEL_RS09850 or SDEL_RS04285 or SDEL_RS01485 or SDEL_RS06805.
- H2O + Gly-Gln ⇌ Glycine + L-Glutamine in the cytosol. aminopeptidase (EC 3.4.13.18), encoded by SDEL_RS09850 or SDEL_RS04285 or SDEL_RS01485 or SDEL_RS06805.
- H2O + Gly-Cys ⇌ Glycine + L-Cysteine in the cytosol. Gly-Cys aminopeptidase (EC 3.4.11.2), encoded by SDEL_RS09850 or SDEL_RS04285 or SDEL_RS01485 or SDEL_RS06805.
- H2O + gly-glu-L ⇌ L-Glutamate + Glycine in the cytosol. methionyl aminopeptidase, encoded by SDEL_RS09850 or SDEL_RS04285 or SDEL_RS01485 or SDEL_RS06805.
- ATP + L-Glutamate + 10-Formyltetrahydrofolate → ADP + Phosphate + H+ + 10-Formyl-THF-L-glutamate in the cytosol. 10-Formyltetrahydrofolate:L-glutamate ligase (ADP-forming) (EC 6.3.2.12, 6.3.2.17), encoded by SDEL_RS08140.
- H2O + ala-L-glu-L ⇌ L-Glutamate + L-Alanine in the cytosol. methionyl aminopeptidase, encoded by SDEL_RS09850 or SDEL_RS04285 or SDEL_RS01485 or SDEL_RS06805.
- 2-Oxoglutarate + 4-Hydroxy-L-glutamate ⇌ L-Glutamate + 4-Hydroxy-2-oxoglutarate in the cytosol. 4-Hydroxy-L-glutamate:2-oxoglutarate aminotransferase (EC 2.6.1.23), encoded by SDEL_RS06545 and SDEL_RS08390 and SDEL_RS00870.
- H2O + ala-L-Thr-L ⇌ L-Alanine + L-Threonine in the cytosol. methionyl aminopeptidase, encoded by SDEL_RS09850 or SDEL_RS04285 or SDEL_RS01485 or SDEL_RS06805.
- H2O + Ala-Gln ⇌ L-Alanine + L-Glutamine in the cytosol. aminopeptidase (EC 3.4.13.18), encoded by SDEL_RS09850 or SDEL_RS04285 or SDEL_RS01485 or SDEL_RS06805.
- H2O + ala-L-asp-L ⇌ L-Alanine + L-Aspartate in the cytosol. aminopeptidase (EC 3.4.13.18), encoded by SDEL_RS09850 or SDEL_RS04285 or SDEL_RS01485 or SDEL_RS06805.
- H2O + Ala-His ⇌ L-Alanine + L-Histidine in the cytosol. aminopeptidase (EC 3.4.13.18), encoded by SDEL_RS09850 or SDEL_RS04285 or SDEL_RS01485 or SDEL_RS06805.
- H2O + H+ + met-L-ala-L ⇌ L-Alanine + L-Methionine in the cytosol. methionyl aminopeptidase, encoded by SDEL_RS09850 or SDEL_RS04285 or SDEL_RS01485 or SDEL_RS06805.
- H2O + Gly-Met ⇌ Glycine + L-Methionine in the cytosol. aminopeptidase (EC 3.4.13.18), encoded by SDEL_RS09850 or SDEL_RS04285 or SDEL_RS01485 or SDEL_RS06805.
- H2O + Gly-Leu ⇌ Glycine + L-Leucine in the cytosol. Gly-Leu aminopeptidase (EC 3.4.11.2), encoded by SDEL_RS09850 or SDEL_RS04285 or SDEL_RS01485 or SDEL_RS06805.
- H2O + gly-asn-L ⇌ Glycine + L-Asparagine in the cytosol. methionyl aminopeptidase, encoded by SDEL_RS09850 or SDEL_RS04285 or SDEL_RS01485 or SDEL_RS06805.
- NAD + TTP ⇌ NADP + H+ + dTDP in the cytosol. NAD kinase (dTTP) (EC 2.7.1.23), encoded by SDEL_RS03375.
- 24 UDP-N-acetylglucosamine + Palmitoyllipoteichoic acid (n=24), linked, unsubstituted ⇌ 24 UDP + Palmitoyllipoteichoic acid (n=24), linked, N-acetyl-D-glucosamine in the cytosol. palmitoyl-lipoteichoic acid synthesis (n=24), linked, N-acetylglucosamine substituted (EC 2.7.8.-), encoded by SDEL_RS08965.
- H2O + gly-pro-L → Glycine + L-Proline in the cytosol. methionyl aminopeptidase, encoded by SDEL_RS09850 or SDEL_RS04285 or SDEL_RS01485 or SDEL_RS06805.
- ATP + CoA + fa4 → PPi + AMP + fa4coa in the cytosol. FACOAL150(anteiso) (EC 6.2.1.3), encoded by SDEL_RS00710 and SDEL_RS07365.
- CO2 + Acetyl-CoA + H+ + Reducedferredoxin ⇌ CoA + Pyruvate + Oxidizedferredoxin in the cytosol. pyruvate ferredoxin oxidoreductase (EC 1.2.7.1), encoded by SDEL_RS09605.
- TPP + ALCTT ⇌ Pyruvate + 2-Hydroxyethyl-ThPP in the cytosol. 2-Acetolactate pyruvate-lyase (carboxylating) (EC 2.2.1.6), encoded by SDEL_RS06565 and SDEL_RS06570.
- 2-Oxobutyrate + 2-Hydroxyethyl-ThPP ⇌ TPP + 2-Aceto-2-hydroxybutanoate in the cytosol. (S)-2-Aceto-2-hydroxybutanoate pyruvate-lyase (carboxylating) (EC 2.2.1.6), encoded by SDEL_RS06565 and SDEL_RS06570.
- 24 UDP-N-acetylglucosamine + Anteisopentadecanoyllipoteichoic acid (n=24), linked, unsubstituted ⇌ 24 UDP + Anteisopentadecanoyllipoteichoic acid (n=24), linked, N-acetyl-D-glucosamine in the cytosol. anteisopentadecanoyl-lipoteichoic acid synthesis (n=24), linked, N-acetylglucosamine substituted (EC 2.7.8.-), encoded by SDEL_RS08965.
- ATP + H2CO3 + AIR → ADP + Phosphate + H+ + 5'-Phosphoribosyl-4-carboxy-5-aminoimidazole in the cytosol. NCAIR synthetase and NCAIR mutase, encoded by SDEL_RS08345.
- NADH + H+ + 14-methyl-trans-pentadec-2-enoyl-ACP → NAD + 14-methyl-pentadecanoyl-ACP in the cytosol. 14-methyl-trans-pentadec-2-enoyl-ACP:NAD+ oxidoreductase (A-specific) (EC 1.3.1.0), encoded by SDEL_RS02185.
- H2O + AIR ⇌ 0.5 O2 + Phosphate + H+ + Glycolaldehyde + Toxopyrimidine in the cytosol. 4-amino-5-hydroxymethyl-2-methylpyrimidine synthetase, encoded by SDEL_RS02830.
- Acetyl-CoA + Carboxybiotin-carboxyl-carrier protein → Malonyl-CoA + Holo-[carboxylase] in the cytosol. Acetyl-CoA:carbon-dioxide ligase (ADP-forming) (EC 6.4.1.2), encoded by SDEL_RS02740 and SDEL_RS09280.
- NADH + H+ + 10-methyl-trans-undec-2-enoyl-ACP → NAD + 10-methyl-undecanoyl-ACP in the cytosol. 10-methyl-trans-undec-2-enoyl-ACP:NAD+ oxidoreductase (A-specific) (EC 1.3.1.0), encoded by SDEL_RS02185.
- Malonyl-acyl-carrierprotein- + 10-methyl-undecanoyl-ACP → CO2 + ACP + 12-methyl-3-oxo-tridecanoyl-ACP in the cytosol. 10-methyl-undecanoyl-ACP:malonyl-[acyl-carrier-protein] C-acyltransferase (decarboxylating) (EC 2.3.1.0), encoded by SDEL_RS09285 and SDEL_RS01175 and SDEL_RS10710 and SDEL_RS10645.
- NADPH + H+ + 12-methyl-3-oxo-tridecanoyl-ACP ⇌ NADP + 12-methyl-3-hydroxy-tridecanoyl-ACP in the cytosol. 12-methyl-3-oxo-tridecanoyl-ACP:NADP+ oxidoreductase (EC 1.1.1.0), encoded by SDEL_RS10160 and SDEL_RS09295 and SDEL_RS05410 and SDEL_RS10600.
- NADH + H+ + 6-methyl-trans-hept-2-enoyl-ACP → NAD + 6-methyl-heptanoyl-ACP in the cytosol. 6-methyl-trans-hept-2-enoyl-ACP:NAD+ oxidoreductase (A-specific) (EC 1.3.1.0), encoded by SDEL_RS02185.
- Malonyl-acyl-carrierprotein- + 6-methyl-heptanoyl-ACP → CO2 + ACP + 8-methyl-3-oxo-nonanoyl-ACP in the cytosol. 6-methyl-heptanoyl-ACP:malonyl-[acyl-carrier-protein] C-acyltransferase (decarboxylating) (EC 2.3.1.0), encoded by SDEL_RS09285 and SDEL_RS01175 and SDEL_RS10645 and SDEL_RS10710.
- NADPH + H+ + 8-methyl-3-oxo-nonanoyl-ACP ⇌ NADP + 8-methyl-3-hydroxy-nonanoyl-ACP in the cytosol. 8-methyl-3-oxo-nonanoyl-ACP:NADP+ oxidoreductase (EC 1.1.1.0), encoded by SDEL_RS10600 and SDEL_RS10160 and SDEL_RS09295 and SDEL_RS05410.
- H+ + dATP + GMP ⇌ GDP + dADP in the cytosol. guanylate kinase (GMP:dATP), encoded by SDEL_RS02120.
- → RNA transcription in the cytosol. RNA transcription, encoded by SDEL_RS09820 and SDEL_RS07795 and SDEL_RS09985 and SDEL_RS01825 and SDEL_RS08290 and SDEL_RS01830 and SDEL_RS02195 and SDEL_RS07630 and SDEL_RS07640 and SDEL_RS10005.
- O2 + 4 H+ + 4 Cytochrome c2+ ⇌ 2 H2O + 4 Cytochrome c3+ in the cytosol. Ferrocytochrome-c:oxygen oxidoreductase (EC 1.7.2.1, 1.9.3.1), encoded by SDEL_RS09690 or SDEL_RS09695 or SDEL_RS09700 or SDEL_RS09705.
- H2O + NAD + Aminoacetaldehyde → NADH + Glycine + 2 H+ in the cytosol. aldehyde dehydrogenase (aminoacetaldehyde, NAD), encoded by SDEL_RS01590.
- H2O + Ala-Leu → L-Alanine + L-Leucine in the cytosol. aminopeptidase (EC 3.4.13.18), encoded by SDEL_RS09850 or SDEL_RS04285 or SDEL_RS01485 or SDEL_RS06805.
- ATP + CoA + fa12 → PPi + AMP + fa12coa in the cytosol. FACOAL170(anteiso) (EC 6.2.1.3), encoded by SDEL_RS00710 and SDEL_RS07365.
- → Protein biosynthesis in the cytosol. Protein biosynthesis, encoded by SDEL_RS09830 and SDEL_RS09890 and SDEL_RS09930 and SDEL_RS11085 and SDEL_RS06530 and SDEL_RS01785 and SDEL_RS00845 and SDEL_RS01835 and SDEL_RS09870 and SDEL_RS05385 and SDEL_RS09840 and SDEL_RS08285 and SDEL_RS09835 and SDEL_RS09815 and SDEL_RS00435 and SDEL_RS01810 and SDEL_RS09660 and SDEL_RS01815 and SDEL_RS01165 and SDEL_RS02985 and SDEL_RS03330 and SDEL_RS03135 and SDEL_RS02960 and SDEL_RS03455 and SDEL_RS00445 and SDEL_RS02230 and SDEL_RS09950 and SDEL_RS01820 and SDEL_RS08885 and SDEL_RS09920 and SDEL_RS09825 and SDEL_RS02590 and SDEL_RS08890 and SDEL_RS08100 and SDEL_RS02505 and SDEL_RS02595 and SDEL_RS09955 and SDEL_RS02130 and SDEL_RS06900 and SDEL_RS05260 and SDEL_RS00465 and SDEL_RS09895 and SDEL_RS02610 and SDEL_RS03130 and SDEL_RS01840 and SDEL_RS08335 and SDEL_RS09915 and SDEL_RS09655 and SDEL_RS09885 and SDEL_RS04415 and SDEL_RS09865 and SDEL_RS06765 and SDEL_RS03355 and SDEL_RS09925 and SDEL_RS09900 and SDEL_RS07595 and SDEL_RS05755 and SDEL_RS09875 and SDEL_RS09860 and SDEL_RS08305 and SDEL_RS09945 and SDEL_RS08155 and SDEL_RS09935 and SDEL_RS09940 and SDEL_RS00450 and SDEL_RS08395 and SDEL_RS09880 and SDEL_RS07060 and SDEL_RS09905 and SDEL_RS09910 and SDEL_RS02500 and SDEL_RS00400 and SDEL_RS04405 and SDEL_RS02095.
- ALCTT ⇌ 2-Oxo-3-hydroxyisovalerate in the cytosol. 2-Acetolactate methylmutase (EC 5.4.99.3), encoded by SDEL_RS04435.
- hexadecanoyl-acp + Malonyl-acyl-carrierprotein- → CO2 + ACP + 3-Oxooctodecanoyl-ACP in the cytosol. 3-Oxooctodecanoyl-ACP:malonyl-[acyl-carrier-protein] C-acyltransferase (decarboxylating) (EC 2.3.1.0), encoded by SDEL_RS09285 and SDEL_RS10645 and SDEL_RS10710 and SDEL_RS01175.
- NADPH + H+ + 3-Oxooctodecanoyl-ACP ⇌ NADP + 3-Hydroxyoctodecanoyl-ACP in the cytosol. 3-Hydroxyoctodecanoyl-ACP:NADP+ oxidoreductase (EC 1.1.1.0), encoded by SDEL_RS10160 and SDEL_RS09295 and SDEL_RS05410 and SDEL_RS10600.
- 24 UDP-N-acetylglucosamine + Isopentadecanoyllipoteichoic acid (n=24), linked, unsubstituted ⇌ 24 UDP + Isopentadecanoyllipoteichoic acid (n=24), linked, N-acetyl-D-glucosamine in the cytosol. isopentadecanoyl-lipoteichoic acid synthesis (n=24), linked, N-acetylglucosamine substituted (EC 2.7.8.-), encoded by SDEL_RS08965.
- H2O + 5-Hydroxyisourate → CO2 + H+ + (R)-Allantoin in the cytosol. rxn04132, no gene assigned.
- D-mannose-6-phosphate ⇌ D-fructose-6-phosphate in the cytosol. D-mannose-6-phosphate aldose-ketose-isomerase (EC 5.3.1.8), encoded by SDEL_RS09065.
- D-glucose-6-phosphate ⇌ D-fructose-6-phosphate in the cytosol. D-glucose-6-phosphate aldose-ketose-isomerase (EC 5.3.1.9), encoded by SDEL_RS05650.
- 24 UDP-N-acetylglucosamine + Isoheptadecanoyllipoteichoic acid (n=24), linked, unsubstituted ⇌ 24 UDP + Isoheptadecanoyllipoteichoic acid (n=24), linked, N-acetyl-D-glucosamine in the cytosol. isoheptadecanoyl-lipoteichoic acid synthesis (n=24), linked, N-acetylglucosamine substituted (EC 2.7.8.-), encoded by SDEL_RS08965.
- ATP + CoA + fa1 → PPi + AMP + fa1coa in the cytosol. FACOAL140(ISO) (EC 6.2.1.3), encoded by SDEL_RS00710 and SDEL_RS07365.
- NADH + H+ + 4-methyl-trans-pent-2-enoyl-ACP → NAD + 4-methyl-pentanoyl-ACP in the cytosol. 4-methyl-trans-pent-2-enoyl-ACP:NAD+ oxidoreductase (A-specific) (EC 1.3.1.0), encoded by SDEL_RS02185.
- Malonyl-acyl-carrierprotein- + 4-methyl-pentanoyl-ACP → CO2 + ACP + 6-methyl-3-oxo-heptanoyl-ACP in the cytosol. 4-methyl-pentanoyl-ACP:malonyl-[acyl-carrier-protein] C-acyltransferase (decarboxylating) (EC 2.3.1.0), encoded by SDEL_RS09285 and SDEL_RS10710 and SDEL_RS10645 and SDEL_RS01175.
- NADPH + H+ + 6-methyl-3-oxo-heptanoyl-ACP ⇌ NADP + 6-methyl-3-hydroxy-heptanoyl-ACP in the cytosol. 6-methyl-3-oxo-heptanoyl-ACP:NADP+ oxidoreductase (EC 1.1.1.0), encoded by SDEL_RS10160 and SDEL_RS05410 and SDEL_RS09295 and SDEL_RS10600.
- NADH + H+ + 12-methyl-trans-tridec-2-enoyl-ACP → NAD + 12-methyl-tridecanoyl-ACP in the cytosol. 12-methyl-trans-tridec-2-enoyl-ACP:NAD+ oxidoreductase (A-specific) (EC 1.3.1.0), encoded by SDEL_RS02185.
- Malonyl-acyl-carrierprotein- + 12-methyl-tridecanoyl-ACP → CO2 + ACP + 14-methyl-3-oxo-pentadecanoyl-ACP in the cytosol. 12-methyl-tridecanoyl-ACP:malonyl-[acyl-carrier-protein] C-acyltransferase (decarboxylating) (EC 2.3.1.0), encoded by SDEL_RS09285 and SDEL_RS01175 and SDEL_RS10645 and SDEL_RS10710.
- NADPH + H+ + 14-methyl-3-oxo-pentadecanoyl-ACP ⇌ NADP + 14-methyl-3-hydroxy-pentadecanoyl-ACP in the cytosol. 14-methyl-3-oxo-pentadecanoyl-ACP:NADP+ oxidoreductase (EC 1.1.1.0), encoded by SDEL_RS10160 and SDEL_RS09295 and SDEL_RS05410 and SDEL_RS10600.
- H2O + Glycerone-phosphate → Phosphate + Glycerone in the cytosol. Glycerone phosphate phosphohydrolase (alkaline optimum) (EC 3.1.3.1, 3.1.3.2), encoded by SDEL_RS07490 and SDEL_RS11650 and SDEL_RS04090 and SDEL_RS11660 and SDEL_RS05110 and SDEL_RS11655 and SDEL_RS05040 and SDEL_RS06335.
- H+ + Glycerol-3-phosphate + Palmitoyl-CoA → CoA + 1-hexadecanoyl-sn-glycerol 3-phosphate in the cytosol. glycerol-3-phosphate: acyl-coa acyltransferase (16:0) (EC 2.3.1.15), encoded by SDEL_RS01170 and SDEL_RS01215.
- Palmitoyl-CoA + 1-hexadecanoyl-sn-glycerol 3-phosphate → CoA + 1,2-dihexadecanoyl-sn-glycerol 3-phosphate in the cytosol. palmitoyl-1-acylglycerol-3-phosphate O-acyltransferase (EC 2.3.1.51), encoded by SDEL_RS07110.
- ATP + CoA + fa11 → PPi + AMP + fa11coa in the cytosol. FACOAL170(ISO) (EC 6.2.1.3), encoded by SDEL_RS00710 and SDEL_RS07365.
- 24 UDP-N-acetylglucosamine + Stearoyllipoteichoic acid (n=24), linked, unsubstituted ⇌ 24 UDP + Stearoyllipoteichoic acid (n=24), linked, N-acetyl-D-glucosamine in the cytosol. stearoyl-lipoteichoic acid synthesis (n=24), linked, N-acetylglucosamine substituted (EC 2.7.8.-), encoded by SDEL_RS08965.
- ATP + CoA + fa3 → PPi + AMP + fa3coa in the cytosol. FACOAL150(ISO) (EC 6.2.1.3), encoded by SDEL_RS00710 and SDEL_RS07365.
- 24 UDP-N-acetylglucosamine + Isohexadecanoyllipoteichoic acid (n=24), linked, unsubstituted ⇌ 24 UDP + Isohexadecanoyllipoteichoic acid (n=24), linked, N-acetyl-D-glucosamine in the cytosol. isohexadecanoyl-lipoteichoic acid synthesis (n=24), linked, N-acetylglucosamine substituted (EC 2.7.8.-), encoded by SDEL_RS08965.
- NADH + H+ + 8-methyl-trans-non-2-enoyl-ACP → NAD + 8-methyl-nonanoyl-ACP in the cytosol. 8-methyl-trans-non-2-enoyl-ACP:NAD+ oxidoreductase (A-specific) (EC 1.3.1.0), encoded by SDEL_RS02185.
- Malonyl-acyl-carrierprotein- + 8-methyl-nonanoyl-ACP → CO2 + ACP + 10-methyl-3-oxo-undecanoyl-ACP in the cytosol. 8-methyl-nonanoyl-ACP:malonyl-[acyl-carrier-protein] C-acyltransferase (decarboxylating) (EC 2.3.1.0), encoded by SDEL_RS09285 and SDEL_RS10645 and SDEL_RS10710 and SDEL_RS01175.
- NADPH + H+ + 10-methyl-3-oxo-undecanoyl-ACP ⇌ NADP + 10-methyl-3-hydroxy-undecanoyl-ACP in the cytosol. 10-methyl-3-oxo-undecanoyl-ACP:NADP+ oxidoreductase (EC 1.1.1.0), encoded by SDEL_RS10160 and SDEL_RS09295 and SDEL_RS05410 and SDEL_RS10600.
- H2O + 5-Hydroxyisourate → CO2 + H+ + Allantoin in the cytosol. rxn04133, no gene assigned.
- H2O + Acetamide → NH3 + Acetate in the cytosol. Acetamide amidohydrolase (EC 3.5.1.4), encoded by SDEL_RS07985 and SDEL_RS00270.
- 24 UDP-N-acetylglucosamine + Myristoyllipoteichoic acid (n=24), linked, unsubstituted ⇌ 24 UDP + Myristoyllipoteichoic acid (n=24), linked, N-acetyl-D-glucosamine in the cytosol. myristoyl-lipoteichoic acid synthesis (n=24), linked, N-acetylglucosamine substituted (EC 2.7.8.-), encoded by SDEL_RS08965.
- NADP + Protein dithiol ⇌ NADPH + H+ + Protein disulfide in the cytosol. protein-dithiol:NADP+ oxidoreductase (EC 1.8.1.8), encoded by SDEL_RS06865.
- H2O + Cystathionine → NH3 + Pyruvate + Homocysteine in the cytosol. Cystathionine L-homocysteine-lyase (deaminating) (EC 4.4.1.8), encoded by SDEL_RS07315.
- NADH + H+ + trans-Octodec-2-enoyl-ACP → NAD + Octodecanoyl-ACP in the cytosol. trans-Octodec-2-enoyl-ACP:NAD+ oxidoreductase (A-specific) (EC 1.3.1.0), encoded by SDEL_RS02185.
- 24 UDP-N-acetylglucosamine + Isotetradecanoyllipoteichoic acid (n=24), linked, unsubstituted ⇌ 24 UDP + Isotetradecanoyllipoteichoic acid (n=24), linked, N-acetyl-D-glucosamine in the cytosol. isotetradecanoyl-lipoteichoic acid synthesis (n=24), linked, N-acetylglucosamine substituted (EC 2.7.8.-), encoded by SDEL_RS08965.
- O2 + 2-Octaprenyl-6-methoxyphenol → H2O + 2-Octaprenyl-6-methoxy-1,4-benzoquinone in the cytosol. 2-octaprenyl-6-methoxyphenol hydroxylase, no gene assigned.
- 2-Oxoglutarate + H+ + Isochorismate → CO2 + Pyruvate + SHCHC in the cytosol. menaquinone biosynthesis protein-related (EC 2.5.1.64, 4.1.1.71, 4.1.3.-), no gene assigned.
- NAD + 4-Hydroxy-benzylalcohol → NADH + H+ + p-Hydroxybenzaldehyde in the cytosol. 4-hydroxy-benzyl-alcohol dehydrogenase, no gene assigned.
- Isopentenyldiphosphate + all-trans-Heptaprenyl diphosphate → PPi + H+ + Farnesylfarnesylgeraniol in the cytosol. rxn12008 (EC 2.5.1.-), no gene assigned.
- 2 Phosphatidylglycerol dioctadecanoyl → Glycerol + Stearoylcardiolipin (B. subtilis) in the cytosol. stearoyl-cardiolipin synthase, no gene assigned.
- O2 + 2 2-Octaprenylphenol → 2 2-Octaprenyl-6-hydroxyphenol in the cytosol. 2-octaprenylphenol hydroxylase, no gene assigned.
- H2O + Adenosine 3-5-bisphosphate → Phosphate + AMP in the cytosol. Adenosine 3',5'-bisphosphate 3'-phosphohydrolase (EC 3.1.3.7), no gene assigned.
- S-Adenosyl-L-methionine + Tetrahydropteroyltri-L-glutamate → S-Adenosyl-homocysteine + H+ + 5-Methyltetrahydropteroyltri-L-glutamate in the cytosol. Methyltransferase (EC 2.1.1.-), encoded by SDEL_RS04255.
- H2O + trdox + Peptide-L-methionine ⇌ trdrd + Peptide-L-methionine (R)-S-oxide in the cytosol. peptide-methionine:thioredoxin-disulfide S-oxidoreductase (EC 1.8.4.12), encoded by SDEL_RS07400.
- H2O2 + trdrd → 2 H2O + trdox in the cytosol. hydrogen peroxide reductase (thioredoxin) (EC 1.11.1.-), encoded by SDEL_RS00885 and SDEL_RS01710.
- S-Adenosyl-L-methionine + Putrescine → CO2 + 5-Methylthioadenosine + Spermidine in the cytosol. Spermidine synthase, no gene assigned.
- H+ + 5-Methylthioadenosine + L-Homoserine → H2O + S-Adenosyl-L-methionine in the cytosol. S-Adenosyl-L-methionine hydrolase (EC 3.3.1.2), no gene assigned.